One subsystem of KBase model GCF_000304215.1, a genome-scale metabolic model of Bifidobacterium asteroides PRL2011: 3 reactions and 4 genes.
The model file names no subsystems; reactions are grouped by the subsystem or pathway that their identifiers have in BiGG, VMH, KEGG or MetaCyc, so a group may be only a fragment of its pathway.

reaction | equation | compartment | EC | gene rule | PMID
Sedoheptulose 1,7-bisphosphate D-glyceraldehyde-3-phosphate-lyase | Sedoheptulose 1,7-bisphosphate ⇌ Glycerone-phosphate + D-Erythrose4-phosphate | cytosol | 4.1.2.-, 4.1.2.13 | BAST_RS08350 | -
D-Fructose 6-phosphate:D-glyceraldehyde-3-phosphate glycolaldehyde transferase | D-fructose-6-phosphate + Glyceraldehyde3-phosphate ⇌ D-Xylulose5-phosphate + D-Erythrose4-phosphate | cytosol | 2.2.1.1 | BAST_RS00910 and BAST_RS04175 | -
D-fructose-6-phosphate D-erythrose-4-phosphate-lyase (adding phosphate; acetyl-phosphate-forming) | Phosphate + D-fructose-6-phosphate → H2O + Acetylphosphate + D-Erythrose4-phosphate | cytosol | 4.1.2.22 | BAST_RS04705 | -

Genes: BAST_RS08350, BAST_RS04705, BAST_RS00910, BAST_RS04175

Subsystem: Carbon fixation in photosynthetic organisms